FNEB6-bin-1 (celawson87/reverseEcology): Methane metabolism
Organism: an organism or community that the file does not name
3 reactions and 4 genes.
The model file names no subsystems; reactions are grouped by the subsystem or pathway that their identifiers have in BiGG, VMH, KEGG or MetaCyc, so a group may be only a fragment of its pathway.

1. D arabino hex 3 ulose 6 phosphate isomerase, EC 5.3.1.27
   D-arabino-6-Phospho-hex-3-ulose <-> D-fructose-6-phosphate  (cytosol)
   Genes: FNEB6-bin-1_CDS_2193

2. ATP:D-fructose-6-phosphate 1-phosphotransferase, EC 2.7.1.11
   ATP + D-fructose-6-phosphate <-> ADP + H+ + D-fructose-1,6-bisphosphate  (cytosol)
   Genes: FNEB6-bin-1_CDS_2665

3. D fructose 1 6 bisphosphate D glyceraldehyde 3 phosphate lyase glycerone phosphate forming, EC 4.1.2.13
   D-fructose-1,6-bisphosphate <-> Glycerone-phosphate + Glyceraldehyde3-phosphate  (cytosol)
   Genes: FNEB6-bin-1_CDS_1931 or FNEB6-bin-1_CDS_1751

Genes: FNEB6-bin-1_CDS_2665, FNEB6-bin-1_CDS_1931, FNEB6-bin-1_CDS_1751, FNEB6-bin-1_CDS_2193